One carbon pool by folate in Fusobacterium varium
Subsystem of 856.21 (emmamglass/PATHGENN), a genome-scale metabolic model of Fusobacterium varium. It holds 14 reactions and 12 genes.
The model file names no subsystems; reactions are grouped by the subsystem or pathway that their identifiers have in BiGG, VMH, KEGG or MetaCyc, so a group may be only a fragment of its pathway.
Identifiers like fva:FV113G1_06280 are KEGG genes, often of other species, which seem to stand in for this genome's matching genes.

reaction | equation | compartment | EC | gene rule | PMID
rxn32228_c: 5-Formyltetrahydrofolate Cyclo-Ligase | 5-Formyltetrahydrofolate + ATP => ADP + Phosphate + 5-10-Methenyltetrahydrofolate | cytosol | 6.3.3.2 | fva:FV113G1_06280 | -
rxn35343_c: N2-Formyl-N1-(5-phospho-D-ribosyl)glycinamide formyltransferase | 2 H+ + Tetrahydrofolate + N-Formyl-GAR <=> 5-10-Methenyltetrahydrofolate + GAR + H2O | cytosol | 2.1.2.2 | fva:FV113G1_17610 | -
rxn35246_c: Methenyltetrahydrofolate Cyclohydrolase | H+ + 10-Formyltetrahydrofolate <=> H2O + 5-10-Methenyltetrahydrofolate | cytosol | 3.5.4.9 | pbk:Back11_04660 or fva:FV113G1_22850 | -
rxn32777_c: Methylenetetrahydrofolate Dehydrogenase (Nadp+) | NADPH + 5-10-Methenyltetrahydrofolate <=> NADP + 5-10-Methylenetetrahydrofolate | cytosol | 1.5.1.5 | pbk:Back11_04660 or fva:FV113G1_22850 | -
rxn35346_c: 5-Methyltetrahydrofolate:Nad+ Oxidoreductase | 5-10-Methylenetetrahydrofolate + NADH + H+ <=> 5-Methyltetrahydrofolate + NAD | cytosol | 1.5.1.20 | fva:FV113G1_25030 | -
rxn31870_c: 5,10-methylenetetrahydrofolate reductase (FADH)-(NADP) | NADPH + H+ + 5-10-Methylenetetrahydrofolate <=> NADP + 5-Methyltetrahydrofolate | cytosol | 1.5.1.20 | fva:FV113G1_25030 | -
rxn30128_c: 10-Formyltetrahydrofolate:L-methionyl-tRNA N-formyltransferase | 10-Formyltetrahydrofolate + L-Methionyl-tRNA <=> Tetrahydrofolate + N-Formylmethionyl-tRNA + H+ | cytosol | 2.1.2.9 | vsh:BSZ05_05195 or fva:FV113G1_22860 or tmr:Tmar_0918 | -
rxn12649_c: 5,6,7,8-Tetrahydrofolate:Nadp+ Oxidoreductase | Folate + 2 NADPH + 2 H+ <=> 2 NADP + Tetrahydrofolate | cytosol | 1.5.1.3 | ful:C4N20_07605 | -
rxn30104_c: 5,6,7,8-tetrahydrofolate:NADP+ oxidoreductase | NADP + Tetrahydrofolate <=> NADPH + H+ + Dihydrofolate | cytosol | 1.5.1.3 | ful:C4N20_07605 | -
rxn01601_c: Dihydrofolate:NAD+ oxidoreductase | NAD + Dihydrofolate <=> NADH + H+ + Folate | cytosol | 1.5.1.3 | ful:C4N20_07605 | -
rxn14120_c: 5,6,7,8-Tetrahydrofolate:NAD+ oxidoreductase | 2 NAD + Tetrahydrofolate <=> 2 NADH + 2 H+ + Folate | cytosol | 1.5.1.3 | ful:C4N20_07605 | -
rxn01602_c: Dihydrofolate:NADP+ oxidoreductase | NADP + Dihydrofolate <=> NADPH + H+ + Folate | cytosol | 1.5.1.3 | ful:C4N20_07605 | -
rxn32434_c: 5,6,7,8-Tetrahydrofolate:NAD+ oxidoreductase | NADH + H+ + Dihydrofolate <=> NAD + Tetrahydrofolate | cytosol | 1.5.1.3 | ful:C4N20_07605 | -
rxn31923_c: Formate--Tetrahydrofolate Ligase | ATP + Formate + Tetrahydrofolate <=> ADP + Phosphate + 10-Formyltetrahydrofolate | cytosol | 6.3.4.3 | asac:ATHSA_0965 or fva:FV113G1_17670 or ful:C4N20_13400 | -

Genes: fva:FV113G1_25030, vsh:BSZ05_05195, fva:FV113G1_22860, tmr:Tmar_0918, fva:FV113G1_17610, ful:C4N20_07605, fva:FV113G1_06280, asac:ATHSA_0965, fva:FV113G1_17670, ful:C4N20_13400, pbk:Back11_04660, fva:FV113G1_22850